Cardiolipin Biosynthesis CL(i-12:0/a-13:0/a-21:0/a-13:0)[rac] (SMP0356838)

Organism: Homo sapiens
Category: Metabolite Pathway / Metabolic

Description:
Cardiolipin (CL) is an important component of the inner mitochondrial membrane where it constitutes about 20% of the total lipid composition. It is essential for the optimal function of numerous enzymes that are involved in mitochondrial energy metabolism (Wikipedia). Cardiolipin biosynthesis occurs mainly in the mitochondria, but there also exists an alternative synthesis route for CDP-diacylglycerol that takes place in the endoplasmic reticulum. This second route may supplement this pathway. All membrane-localized enzymes are coloured dark green in the image. First, dihydroxyacetone phosphate (or glycerone phosphate) from glycolysis is used by the cytosolic enzyme glycerol-3-phosphate dehydrogenase [NAD(+)] to synthesize sn-glycerol 3-phosphate. Second, the mitochondrial outer membrane enzyme glycerol-3-phosphate acyltransferase esterifies an acyl-group to the sn-1 position of sn-glycerol 3-phosphate to form 1-acyl-sn-glycerol 3-phosphate (lysophosphatidic acid or LPA). Third, the enzyme 1-acyl-sn-glycerol-3-phosphate acyltransferase converts LPA into phosphatidic acid (PA or 1,2-diacyl-sn-glycerol 3-phosphate) by esterifying an acyl-group to the sn-2 position of the glycerol backbone. PA is then transferred to the inner mitochondrial membrane to continue cardiolipin synthesis. Fourth, magnesium-dependent phosphatidate cytidylyltransferase catalyzes the conversion of PA into CDP-diacylglycerol. Fifth, CDP-diacylglycerol--glycerol-3-phosphate 3-phosphatidyltransferase synthesizes phosphatidylglycerophosphate (PGP). Sixth, phosphatidylglycerophosphatase and protein-tyrosine phosphatase dephosphorylates PGP to form phosphatidylglycerol (PG). Last, cardiolipin synthase catalyzes the synthesis of cardiolipin by transferring a phosphatidyl group from a second CDP-diacylglycerol to PG. It requires a divalent metal cation cofactor.

Proteins:
Glycerol-3-phosphate dehydrogenase [NAD(+)], cytoplasmic (GPD1, P21695); 1-Acyl-sn-glycerol-3-phosphate acyltransferase epsilon (AGPAT5, Q9NUQ2); Phosphatidate cytidylyltransferase 2 (CDS2, O95674); CDP-diacylglycerol--glycerol-3-phosphate 3-phosphatidyltransferase, mitochondrial (PGS1, Q32NB8); Phosphatidylglycerophosphatase and protein-tyrosine phosphatase 1 (PTPMT1, Q8WUK0); Cardiolipin synthase (CRLS1, Q9UJA2); Glycerol-3-phosphate acyltransferase

Genes in the diagram:
GPAM

Metabolites:
Anteisotridecanoyl-CoA; CDP-DG(a-21:0/a-13:0); CDP-DG(i-12:0/a-13:0); Coenzyme A; Cytidine monophosphate; Cytidine triphosphate; Dihydroxyacetone phosphate; Glycerol 3-phosphate; Hydrogen Ion; Isododecanoyl-CoA; LysoPA(i-12:0/0:0); NAD; NADH; PA(i-12:0/a-13:0); PG(16:0/16:0); PGP(i-12:0/a-13:0); Phosphate; Pyrophosphate; Water

Reactions among these elements:
1. Dihydroxyacetone phosphate + NADH => Glycerol 3-phosphate + NAD; catalysed by Glycerol-3-phosphate dehydrogenase [NAD(+)], cytoplasmic (GPD1)
2. Isododecanoyl-CoA + Glycerol 3-phosphate => Coenzyme A + LysoPA(i-12:0/0:0); catalysed by Glycerol-3-phosphate acyltransferase (GPAM)
3. LysoPA(i-12:0/0:0) + Anteisotridecanoyl-CoA => PA(i-12:0/a-13:0) + Coenzyme A; catalysed by 1-Acyl-sn-glycerol-3-phosphate acyltransferase epsilon (AGPAT5)
4. Cytidine triphosphate + PA(i-12:0/a-13:0) => Pyrophosphate + CDP-DG(i-12:0/a-13:0); catalysed by Phosphatidate cytidylyltransferase 2 (CDS2)
5. CDP-DG(i-12:0/a-13:0) + Glycerol 3-phosphate => PGP(i-12:0/a-13:0) + Cytidine monophosphate; catalysed by CDP-diacylglycerol--glycerol-3-phosphate 3-phosphatidyltransferase, mitochondrial (PGS1)

References:
PMID 16678169, PMID 21173190, PMID 22409430, PMID 16460752, PMID 24549054, PMID 7772607, PMID 14702039, PMID 17974005